Drug metabolism in Paenibacillus sp HGH0039
Subsystem of AGORA2 Paenibacillus sp HGH0039, a genome-scale metabolic model of Paenibacillus sp HGH0039, version 2.01. It holds 7 reactions and 8 genes.
Reactions are grouped by the subsystem they have in other AGORA2 strains.

1. Alkaline Phosphatase (Fostamatinib) (ALKP_R788)
   O2 + R788 (Fostamatinib) -> Carbon dioxide + proton + hydrogenphosphate + R406  (cytoplasm)
   Genes: 1078505.3.1029.peg

2. Glycerone Phosphate Phosphohydrolase (Fostamatinib) (ALKP_R788e)
   O2 [extracellular] + R788 (Fostamatinib) [extracellular] -> Carbon dioxide [extracellular] + proton [cytoplasm] + hydrogenphosphate [cytoplasm] + R406 [extracellular]
   Genes: 1078505.3.1175.peg

3. Chloramphenicol Microbiota nitroreduction (CAP_NR)
   Chloramphenicol + proton + Nicotinamide adenine dinucleotide phosphate - reduced <-> Water + Nicotinamide adenine dinucleotide phosphate + Nitrosochloramphenicol  (cytoplasm)
   Genes: 1078505.3.3550.peg or 1078505.3.4386.peg or 1078505.3.5693.peg

4. Clonazepam Microbiota nitroreduction (CZP_NR)
   Clonazepam + 3 proton + 3 Nicotinamide adenine dinucleotide phosphate - reduced <-> 7-Aminoclonazepam + 2 Water + 3 Nicotinamide adenine dinucleotide phosphate  (cytoplasm)
   Genes: 1078505.3.3550.peg or 1078505.3.4386.peg or 1078505.3.5693.peg

5. Cytidine Deaminase (Gemcitabine) (DFDCYTDD)
   Gemcitabine + Water + proton -> 2,2-Difluorodeoxyuridine + Ammonium  (cytoplasm)
   Genes: 1078505.3.1054.peg or 1078505.3.2247.peg

6. B-Galactosidase (Lactulose), Extracellular (GALASE_LACTLe)
   Water + Lactulose -> D-Fructose + D-Galactose  (extracellular)
   Genes: 1078505.3.3207_9.peg

7. Nitrazepam Microbiota nitroreduction (NZP_NR)
   3 proton + 3 Nicotinamide adenine dinucleotide phosphate - reduced + Nitrazepam, Benzalin, Neozepam <-> 7-Amino Nitrozepam + 2 Water + 3 Nicotinamide adenine dinucleotide phosphate  (cytoplasm)
   Genes: 1078505.3.3550.peg or 1078505.3.4386.peg or 1078505.3.5693.peg

Genes: 1078505.3.1029.peg, 1078505.3.1175.peg, 1078505.3.3550.peg, 1078505.3.4386.peg, 1078505.3.5693.peg, 1078505.3.1054.peg, 1078505.3.2247.peg, 1078505.3.3207_9.peg